Path2Models BMID000000140290: Linoleic acid metabolism
Organism: Zobellia galactanivorans (strain DSM 12802 / CIP 106680 / NCIMB 13871 / Dsij)
2 reactions and 3 genes.
The model assigns no subsystems; reactions are grouped by the KEGG pathway of their KEGG reaction, so a group may be only a fragment of its pathway. Arrows are two-way because the pipeline did not curate directions.

- 2 H2O + gamma-linolenate + an oxidized electron acceptor <-> AH2 + linoleate + dioxygen in the intracellular. Linoleoyl-CoA,hydrogen-donor:oxygen oxidoreductase (EC 1.14.19.-, 1.14.19.3), encoded by zobellia_1067 or zobellia_755. KEGG R07063.
- linoleate + 1-acylglycerophosphocholine <-> a 1,2-diacyl-sn-glycero-3-phosphocholine + H2O in the intracellular. Phosphatidylcholine 2-acylhydrolase (EC 3.1.1.4), encoded by zobellia_3566. KEGG R07064.